Pathway: Ubiquinone and other terpenoid-quinone biosynthesis - Alteromonas sp. OM2203
KEGG pathway altz00130
Organism: Alteromonas sp. OM2203 (Prokaryotes > Bacteria > other Gammaproteobacteria > Alteromonas)
Derived from the reference map by orthology, which does not show that the pathway is active here.
Only part of this genome's gene assignments is listed here.
Class: Metabolism > Metabolism of cofactors and vitamins

[Reactions]
* 4-Hydroxybenzoate + all-trans-Polyprenyl diphosphate => 4-Hydroxy-3-polyprenylbenzoate. all-trans-Polyprenyl diphosphate + 4-Hydroxybenzoate <=> 4-Hydroxy-3-polyprenylbenzoate + Diphosphate (R05000, EC 2.5.1.39). Catalysed by 4-hydroxybenzoate polyprenyltransferase: ubiA (ACM0P2_00365).
* 2-Polyprenyl-6-hydroxyphenol => 2-Polyprenyl-6-methoxyphenol. 2-Polyprenyl-6-hydroxyphenol + S-Adenosyl-L-methionine <=> 2-Polyprenyl-6-methoxyphenol + S-Adenosyl-L-homocysteine (R08769, EC 2.1.1.222). Catalysed by 2-polyprenyl-6-hydroxyphenyl methylase / 3-demethylubiquinone-9 3-methyltransferase: ubiG (ACM0P2_10930), ubiG (ACM0P2_18270).
* 3-Demethylubiquinol => Ubiquinol. S-Adenosyl-L-methionine + 3-Demethylubiquinol <=> S-Adenosyl-L-homocysteine + Ubiquinol (R12657, EC 2.1.1.64). Catalysed by 2-polyprenyl-6-hydroxyphenyl methylase / 3-demethylubiquinone-9 3-methyltransferase: ubiG.
* Phylloquinone => Phylloquinol. Phylloquinone + NADH + H+ <=> Phylloquinol + NAD+ (R03816, EC 1.6.5.2). Catalysed by NAD(P)H dehydrogenase (quinone): wrbA (ACM0P2_11025).
* Menaquinone => Menaquinol. Menaquinone + H+ + NADH <=> Menaquinol + NAD+ (R02964, EC 1.6.5.2). Catalysed by NAD(P)H dehydrogenase (quinone): wrbA.

[Modules complete in this genome]
* Ubiquinone biosynthesis, prokaryotes, chorismate (+ polyprenyl-PP) => ubiquinol (M00117)
